C4 photosynthetic carbon assimilation cycle, NAD-ME type in an organism or community that the file does not name
Subsystem of output_pathwaytools_HS (PaulineGHG/aucomana), a genome-scale metabolic model of an organism or community that the file does not name. It holds 6 reactions and 7 genes.

- (S)-malate + NAD+ -> pyruvate + CO2 + NADH in the cytosol. malate dehydrogenase (oxaloacetate-decarboxylating), encoded by EcHS_A1564.
- L-aspartate + 2-oxoglutarate <-> oxaloacetate + L-glutamate in the cytosol. aspartate transaminase, encoded by EcHS_A1036.
- 2-oxoglutarate + L-aspartate <-> oxaloacetate + L-glutamate in the cytosol. aspartate transaminase, encoded by EcHS_A1036.
- (S)-malate + NAD+ <-> oxaloacetate + NADH + H+ in the cytosol. malate dehydrogenase (oxaloacetate-decarboxylating), encoded by (EcHS_A3425) or (EcHS_A0856) or (EcHS_A1564).
- phosphoenolpyruvate + hydrogencarbonate -> phosphate + oxaloacetate in the cytosol. phosphoenolpyruvate carboxylase, encoded by EcHS_A4190.
- hydrogencarbonate + H+ <-> CO2 + H2O in the cytosol. carbonic anhydrase, encoded by (EcHS_A0130) or (EcHS_A0404).

Genes: EcHS_A1564, EcHS_A1036, EcHS_A3425, EcHS_A0856, EcHS_A4190, EcHS_A0130, EcHS_A0404